Butanoate metabolism in Gardnerella vaginalis JCP8522
Subsystem of 1261071.4 (emmamglass/bacterialvaginosis_interactions), a genome-scale metabolic model of Gardnerella vaginalis JCP8522. It holds 4 reactions and 3 genes.
The model file names no subsystems; reactions are grouped by the subsystem or pathway that their identifiers have in BiGG, VMH, KEGG or MetaCyc, so a group may be only a fragment of its pathway.
Identifiers like asx:CDL62_16360 are KEGG genes, often of other species, which seem to stand in for this genome's matching genes.

- Butanal + NADH + H+ ⇌ n-Butanol + NAD in the cytosol. rxn02527 (EC 1.1.1.-), encoded by asx:CDL62_16360.
- NADPH + H+ + Butanal ⇌ NADP + n-Butanol in the cytosol. ENZRXN-201-RXN (EC 1.1.1.-), encoded by asx:CDL62_16360.
- 4-Oxobutanoate + NADH + H+ ⇌ 4-Hydroxybutanoate + NAD in the cytosol. 4-Hydroxybutanoate:NAD+ oxidoreductase (EC 1.1.1.61, 1.2.1.16), encoded by gvh:HMPREF9231_0570.
- NAD + CoA + Butanal ⇌ Butyryl-CoA + NADH + H+ in the cytosol. butanal dehydrogenase (EC 1.2.1.10, 1.2.1.57, 1.2.1.87), encoded by gvh:HMPREF9231_0240.

Genes: asx:CDL62_16360, gvh:HMPREF9231_0570, gvh:HMPREF9231_0240